# De Novo Triacylglycerol Biosynthesis TG(8:0/8:0/i-18:0) (SMP0106501, PW107542)

Organism: Rattus norvegicus
Category: Metabolic

## Steps
1. NADH + Dihydroxyacetone phosphate + Hydrogen Ion => NAD + Glycerol 3-phosphate; catalysed by Glycerol-3-phosphate dehydrogenase [NAD(+)], cytoplasmic (Gpd1l)
2. Octanoyl-CoA + Glycerol 3-phosphate => Coenzyme A + LPA(8:0/0:0); catalysed by Glycerol-3-phosphate acyltransferase 2, mitochondrial (Gpat2)
3. Transport: LPA(8:0/0:0) [Mitochondrial Outer Membrane] => LPA(8:0/0:0) [Endoplasmic Reticulum Membrane]
4. LPA(8:0/0:0) + Octanoyl-CoA => Coenzyme A + PA(8:0/8:0); catalysed by 1-acylglycerol-3-phosphate O-acyltransferase 1
5. PA(8:0/8:0) + Water => DG(8:0/8:0/0:0) + Phosphate; catalysed by Lipin 2
6. Isooctadecanoyl-CoA + DG(8:0/8:0/0:0) => Coenzyme A + TG(8:0/8:0/i-18:0); catalysed by Diacylglycerol O-acyltransferase (Dgat1)

## Linked pathways
Glycolysis via Dihydroxyacetone phosphate

## Proteins
Glycerol-3-phosphate dehydrogenase [NAD(+)] (Gpd1l, D3ZAP9); Glycerol-3-phosphate acyltransferase 2, mitochondrial (Gpat2, D3ZI76); 1-acylglycerol-3-phosphate O-acyltransferase 1; Lipin 2; Diacylglycerol O-acyltransferase 1 (Dgat1, Q9ERM3)

## Metabolites
Coenzyme A; DG(8:0/8:0/0:0); Dihydroxyacetone phosphate; Glycerol 3-phosphate; Hydrogen Ion; Isooctadecanoyl-CoA; LPA(8:0/0:0); NAD; NADH; Octanoyl-CoA; PA(8:0/8:0); Phosphate; TG(8:0/8:0/i-18:0); Water

## Description
A triglyceride (TG, triacylglycerol, TAG, or triacylglyceride) is an ester derived from glycerol and three fatty acids. Triglycerides are the main constituents of body fat in humans and other animals, as well as vegetable fat. They are also present in the blood to enable the bidirectional transference of adipose fat and blood glucose from the liver, and are a major component of human skin oils (Wikipedia). De novo biosynthesis of triglycerides is also known as the phosphatidic acid pathway, and it is mainly associated with the liver and adipose tissue. All membrane-localized enzymes are coloured dark green in the image. First, dihydroxyacetone phosphate (or glycerone phosphate) from glycolysis is used by the cytosolic enzyme glycerol-3-phosphate dehydrogenase [NAD(+)] to synthesize sn-glycerol 3-phosphate. Second, the mitochondrial outer membrane enzyme glycerol-3-phosphate acyltransferase esterifies an acyl-group to the sn-1 position of sn-glycerol 3-phosphate to form 1-acyl-sn-glycerol 3-phosphate (lysophosphatidic acid or LPA). The next three steps are localized to the endoplasmic reticulum membrane. The enzyme 1-acyl-sn-glycerol-3-phosphate acyltransferase converts LPA into phosphatidic acid (1,2-diacyl-sn-glycerol 3-phosphate) by esterifying an acyl-group to the sn-2 position of the glycerol backbone. Next, magnesium-dependent phosphatidate phosphatase catalyzes the conversion of phosphatidic acid into diacylglycerol. Last, the enzyme diacylglycerol O-acyltransferase synthesizes triacylglycerol from diacylglycerol and a fatty acyl-CoA.